One subsystem of Generic genome-scale metabolic model of Homo sapiens (QuantitativeBiology/ai-hackathon-humangem), a genome-scale metabolic model of Homo sapiens: 21 reactions and 12 genes.

1. medium-chain acyl-CoA dehydrogenase ((13Z)-docosenoyl-CoA), EC 1.3.8.7, 1.3.8.8, 1.3.8.9, 1.3.99.-
   (13Z)-docosenoyl-CoA + FAD -> FADH2 + trans,cis-2,13-docosadienoyl-CoA  (mitochondria)
   Genes: ACADVL or ACADL or ACADM or ACAD9

2. hydroxyacyl-CoA dehydrogenase trifunctional multienzyme complex, EC 4.2.1.17
   H2O + trans,cis-2,13-docosadienoyl-CoA -> 3(S)-hydroxy-13-cis-docosenoyl-CoA  (mitochondria)
   Genes: HADHA

3. 3-hydroxyacyl-CoA dehydrogenase (3(S)-hydroxy-13-cis-docosenoyl-CoA), EC 1.1.1.35, 1.1.1.211
   3(S)-hydroxy-13-cis-docosenoyl-CoA + NAD+ -> 3-oxo-13cis-docosenoyl-CoA + H+ + NADH  (mitochondria)
   Genes: HSD17B10 and HADHA and HADH

4. acetyl-CoA C-acyltransferase (3-oxo-13cis-docosenoyl-CoA), EC 2.3.1.16, 1.1.1.211
   3-oxo-13cis-docosenoyl-CoA + CoA -> (11Z)-eicosenoyl-CoA + acetyl-CoA  (mitochondria)
   Genes: HADHA and HADHB and ACAA2

5. medium-chain acyl-CoA dehydrogenase ((11Z)-eicosenoyl-CoA), EC 1.3.8.7, 1.3.8.8, 1.3.8.9, 1.3.99.-
   (11Z)-eicosenoyl-CoA + FAD -> FADH2 + trans,cis-2,11-eicosadienoyl-CoA  (mitochondria)
   Genes: ACADVL or ACADL or ACADM or ACAD9

6. hydroxyacyl-CoA dehydrogenase trifunctional multienzyme complex, EC 4.2.1.17
   H2O + trans,cis-2,11-eicosadienoyl-CoA -> 3(S)-hydroxy-11-cis-eicosenoyl-CoA  (mitochondria)
   Genes: HADHA

7. 3-hydroxyacyl-CoA dehydrogenase (3(S)-hydroxy-11-cis-eicosenoyl-CoA), EC 1.1.1.35, 1.1.1.211
   3(S)-hydroxy-11-cis-eicosenoyl-CoA + NAD+ -> 3-oxo-11-cis-eicosenoyl-CoA + H+ + NADH  (mitochondria)
   Genes: HSD17B10 and HADHA and HADH

8. acetyl-CoA C-acyltransferase (3-oxo-11-cis-eicosenoyl-CoA), EC 2.3.1.16, 1.1.1.211
   3-oxo-11-cis-eicosenoyl-CoA + CoA -> acetyl-CoA + oleoyl-CoA  (mitochondria)
   Genes: HADHA and HADHB and ACAA2

9. medium-chain acyl-CoA dehydrogenase (oleoyl-CoA), EC 1.3.8.7, 1.3.8.8, 1.3.8.9, 1.3.99.-
   FAD + oleoyl-CoA -> FADH2 + trans,cis-octadeca-2,9-dienoyl-CoA  (mitochondria)
   Genes: ACADVL or ACADL or ACADM or ACAD9

10. hydroxyacyl-CoA dehydrogenase trifunctional multienzyme complex, EC 4.2.1.17
   H2O + trans,cis-octadeca-2,9-dienoyl-CoA -> (S)-3-hydroxyoleyleoyl-CoA  (mitochondria)
   Genes: HADHA

11. 3-hydroxyacyl-CoA dehydrogenase ((S)-3-hydroxyoleyleoyl-CoA), EC 1.1.1.35, 1.1.1.211
   (S)-3-hydroxyoleyleoyl-CoA + NAD+ -> 3-oxooleoyl-CoA + H+ + NADH  (mitochondria)
   Genes: HSD17B10 and HADHA and HADH

12. acetyl-CoA C-acyltransferase (3-oxooleoyl-CoA), EC 2.3.1.16, 1.1.1.211
   3-oxooleoyl-CoA + CoA -> 7-hexadecenoyl-CoA + acetyl-CoA  (mitochondria)
   Genes: HADHA and HADHB and ACAA2

13. medium-chain acyl-CoA dehydrogenase (7-hexadecenoyl-CoA), EC 1.3.8.7, 1.3.8.8, 1.3.8.9, 1.3.99.-
   7-hexadecenoyl-CoA + FAD -> FADH2 + trans,cis-hexadeca-2,7-dienoyl-CoA  (mitochondria)
   Genes: ACADVL or ACADL or ACADM or ACAD9
   Evidence: PMID 1047780, 8973539, 11135616

14. hydroxyacyl-CoA dehydrogenase trifunctional multienzyme complex, EC 4.2.1.17
   H2O + trans,cis-hexadeca-2,7-dienoyl-CoA -> (S)-3-hydroxy-7-hexadecenoyl-CoA  (mitochondria)
   Genes: HADHA
   Evidence: PMID 9920399, 10407780, 9568246, 7923814

15. 3-hydroxyacyl-CoA dehydrogenase ((S)-3-hydroxy-7-hexadecenoyl-CoA), EC 1.1.1.35, 1.1.1.211
   (S)-3-hydroxy-7-hexadecenoyl-CoA + NAD+ -> 3-oxo-7-hexadecenoyl-CoA + H+ + NADH  (mitochondria)
   Genes: HSD17B10 and HADHA and HADH
   Evidence: PMID 7923814, 8319713, 11427448, 9920399

16. acetyl-CoA C-acyltransferase (3-oxo-7-hexadecenoyl-CoA), EC 2.3.1.16, 1.1.1.211
   3-oxo-7-hexadecenoyl-CoA + CoA -> 5-tetradecenoyl-CoA + acetyl-CoA  (mitochondria)
   Genes: HADHA and HADHB and ACAA2
   Evidence: PMID 7923814, 9920399, 9568246

17. medium-chain acyl-CoA dehydrogenase (5-tetradecenoyl-CoA), EC 1.3.8.7, 1.3.8.8, 1.3.8.9, 1.3.99.-
   5-tetradecenoyl-CoA + FAD -> FADH2 + trans,cis-myristo-2,5-dienoyl-CoA  (mitochondria)
   Genes: ACADVL or ACADL or ACADM or ACAD9
   Evidence: PMID 1047780, 8973539, 11135616

18. hydroxyacyl-CoA dehydrogenase trifunctional multienzyme complex, EC 4.2.1.17
   H2O + trans,cis-myristo-2,5-dienoyl-CoA -> cis-(3S)-hydroxytetradec-5-enoyl-CoA  (mitochondria)
   Genes: HADHA
   Evidence: PMID 9568246, 7923814, 9920399, 10407780

19. 3-hydroxyacyl-CoA dehydrogenase (cis-(3S)-hydroxytetradec-5-enoyl-CoA), EC 1.1.1.35, 1.1.1.211
   cis-(3S)-hydroxytetradec-5-enoyl-CoA + NAD+ -> 3-oxomyrist-5-enoyl-CoA + H+ + NADH  (mitochondria)
   Genes: HSD17B10 and HADHA and HADH
   Evidence: PMID 8319713, 11427448, 9920399, 7923814

20. acetyl-CoA C-acyltransferase (3-oxomyrist-5-enoyl-CoA), EC 2.3.1.16, 1.1.1.211
   3-oxomyrist-5-enoyl-CoA + CoA -> (3Z)-dodecenoyl-CoA + acetyl-CoA  (mitochondria)
   Genes: HADHA and HADHB and ACAA2
   Evidence: PMID 9920399, 9568246, 7923814

21. 3-cis-Dodecenoyl-CoA delta3-cis-delta2-trans-isomerase, EC 5.3.3.8, 5.3.3.-
   (2E)-dodecenoyl-CoA <-> (3Z)-dodecenoyl-CoA  (mitochondria)
   Genes: ECH1 or ECI1 or ECI2
   Evidence: PMID 8486162

Subsystem: Beta oxidation of unsaturated fatty acids (n-9) (mitochondrial)